Pantothenate and CoA biosynthesis in Leptospira interrogans serovar Linhai str. 56609
Subsystem of 1395589.3 (emmamglass/PATHGENN), a genome-scale metabolic model of Leptospira interrogans serovar Linhai str. 56609. It holds 14 reactions and 17 genes.
The model file names no subsystems; reactions are grouped by the subsystem or pathway that their identifiers have in BiGG, VMH, KEGG or MetaCyc, so a group may be only a fragment of its pathway.
The model names genes by KEGG entries, such as lis:LIL_11859. These are probably homologs, not this organism's own genes.

- Pantoate + NADP <=> 2-Dehydropantoate + NADPH + H+ in the cytosol. (R)-Pantoate:NADP+ 2-oxidoreductase (EC 1.1.1.169), encoded by lis:LIL_11859 or sdz:Asd1617_00381 or lil:LA_3613.
- H2O + 3-Methyl-2-oxobutanoate + 5-10-Methylenetetrahydrofolate <=> Tetrahydrofolate + 2-Dehydropantoate in the cytosol. 3-CH3-2-OXOBUTANOATE-OH-CH3-XFER-RXN (EC 2.1.2.11), encoded by lil:LA_3958.
- 2 Pyruvate + H+ => ALCTT + CO2 in the cytosol. Acetolactate Synthase (EC 2.2.1.6), encoded by lil:LA_2569 or rub:GBA63_11955 or lil:LA_2570 or lis:LIL_12854.
- NADPH + H+ + ALCTT <=> NADP + 2,3-Dihydroxy-isovalerate in the cytosol. 2,3-Dihydroxy-3-Methylbutanoate:Nadp+ Oxidoreductase (Isomerizing) (EC 1.1.1.86), encoded by lil:LA_4242.
- 2,3-Dihydroxy-isovalerate => H2O + 3-Methyl-2-oxobutanoate in the cytosol. 2,3-Dihydroxy-3-methylbutanoate hydro-lyase (EC 4.2.1.9), encoded by lil:LA_2959.
- apo-ACP + CoA <=> Adenosine 3-5-bisphosphate + ACP in the cytosol. CoA:apo-[acyl-carrier-protein] pantetheinephosphotransferase (EC 2.7.8.-, 2.7.8.7), encoded by lil:LA_3302.
- Pantetheine + ATP <=> Phosphopantetheine + ADP + H+ in the cytosol. ATP:pantothenate 4'-phosphotransferase (EC 2.7.1.33, 2.7.1.34), encoded by lil:LA_0833.
- Phosphopantetheine + ATP => Dephospho-CoA + PPi in the cytosol. Pantetheine-Phosphate Adenylyltransferase (EC 2.7.7.3), encoded by lil:LA_4167.
- H2O + Dephospho-CoA <=> AMP + 2 H+ + Phosphopantetheine in the cytosol. Dephospho-CoA nucleotidohydrolase (EC 3.6.1.9), encoded by pdag:4362423_01603.
- ATP + Dephospho-CoA => ADP + CoA + H+ in the cytosol. Dephospho-Coa Kinase (EC 2.7.1.24), encoded by lil:LA_3863.
- ATP + PAN <=> ADP + H+ + 4-phosphopantothenate in the cytosol. ATP:pantothenate 4'-phosphotransferase (EC 2.7.1.33), encoded by lil:LA_0833.
- 4-phosphopantothenate + CTP + L-Cysteine => PPi + CMP + (R)-4'-Phosphopantothenoyl-L-cysteine + 2 H+ in the cytosol. (R)-4'-Phosphopantothenate:L-Cysteine Ligase (EC 6.3.2.5), encoded by lis:LIL_13241.
- (R)-4'-Phosphopantothenoyl-L-cysteine + H+ => CO2 + Phosphopantetheine in the cytosol. N-[(R)-4'-Phosphopantothenoyl]-L-cysteine carboxy-lyase (EC 4.1.1.36), encoded by lic:LIC_13142.
- N-Pantothenoylcysteine + ATP <=> ADP + H+ + (R)-4'-Phosphopantothenoyl-L-cysteine in the cytosol. ATP:pantothenate 4'-phosphotransferase (EC 2.7.1.33), encoded by lil:LA_0833.

Genes: lis:LIL_13241, lil:LA_2959, lil:LA_4167, lis:LIL_11859, sdz:Asd1617_00381, lil:LA_3613, lil:LA_3958, lil:LA_2569, rub:GBA63_11955, lil:LA_2570, lis:LIL_12854, lil:LA_4242, lic:LIC_13142, pdag:4362423_01603, lil:LA_3863, lil:LA_3302, lil:LA_0833